Model Exported from COBRA Toolbox (ashi198/FBA_analysis): CoA synthesis
Organism: an organism or community that the file does not name
12 reactions and 9 genes.

1. 3-methyl-2-oxobutanoate hydroxymethyltransferase (MOHMT), EC 2.1.2.11
   3-methyl-2-oxobutanoate + H2O + 5,10-Methylenetetrahydrofolate => 2-Dehydropantoate + 5,6,7,8-Tetrahydrofolate  (cytoplasm)
   Genes: 1A01.fsa_assembly.RAST.CDS.1336

2. 2 dehydropantoate 2 reductase (DPRr)
   2-Dehydropantoate + H+ + NADPH <=> NADP+ + (R)-Pantoate  (cytoplasm)
   Genes: 1A01.fsa_assembly.RAST.CDS.4166

3. pantothenate synthase (PANTS), EC 6.3.2.1
   beta-alanine + ATP + (R)-Pantoate => AMP + H+ + (R)-Pantothenate + Diphosphate  (cytoplasm)
   Genes: 1A01.fsa_assembly.RAST.CDS.1335

4. Pantothenate Kinase (PNTK), EC 2.7.1.33
   ATP + (R)-Pantothenate => D-4-Phosphopantothenate + ADP + H+  (cytoplasm)
   Genes: 1A01.fsa_assembly.RAST.CDS.2275

5. Phosphopantothenate-Cysteine Ligase (PPNCL3), EC 6.3.2, 6.3.2.5
   D-4-Phosphopantothenate + ATP + L-cysteine => N-((R)-4-Phosphopantothenoyl)-L-cysteine + AMP + H+ + Diphosphate  (cytoplasm)
   Genes: 1A01.fsa_assembly.RAST.CDS.707

6. Phosphopantothenoylcysteine Decarboxylase (PPCDC), EC 4.1.1.36
   N-((R)-4-Phosphopantothenoyl)-L-cysteine + H+ => CO2 + Pantetheine 4-phosphate  (cytoplasm)
   Genes: 1A01.fsa_assembly.RAST.CDS.707

7. Phosphopantetheine Adenylyltransferase (Ec 2.7.7.3) (PTPAT)
   ATP + H+ + Pantetheine 4-phosphate => Dephospho-CoA + Diphosphate  (cytoplasm)
   Genes: 1A01.fsa_assembly.RAST.CDS.714

8. Dephospho Coenzyme A Kinase (DPCOAK), EC 2.7.1.24
   ATP + Dephospho-CoA => ADP + CoA + H+  (cytoplasm)
   Genes: 1A01.fsa_assembly.RAST.CDS.1317

9. ATP:Pantothenate 4-Phosphotransferase (r0578)
   ATP + pantetheine <=> ADP + H+ + Pantetheine 4-phosphate  (cytoplasm)
   Genes: 1A01.fsa_assembly.RAST.CDS.2275

10. (R)-4-Phosphopantothenate:L-Cysteine Ligase Ec:6.3.2.5 (r0671)
   D-4-Phosphopantothenate + CTP + L-cysteine => N-((R)-4-Phosphopantothenoyl)-L-cysteine + CMP + H+ + Diphosphate  (cytoplasm)
   Genes: 1A01.fsa_assembly.RAST.CDS.707

11. acyl-carrier protein synthase (ACPS1), EC 2.7.8.7
   apoprotein + CoA => acyl carrier protein + H+ + adenosine 3,5-bismonophosphate(4-)  (cytoplasm)
   Genes: 1A01.fsa_assembly.RAST.CDS.1272

12. [acyl-carrier-protein] phosphodiesterase (ACPpds), EC 3.1.4.14
   acyl carrier protein + H2O => apoprotein + H+ + Pantetheine 4-phosphate  (cytoplasm)
   Genes: 1A01.fsa_assembly.RAST.CDS.1214